One subsystem of Path2Models BMID000000142379, a genome-scale metabolic model of Pan paniscus: 10 reactions and 17 genes.
The model assigns no subsystems; reactions are grouped by the KEGG pathway of their KEGG reaction, so a group may be only a fragment of its pathway. Arrows are two-way because the pipeline did not curate directions.

1. R05916_c, EC 2.4.1.198
   UDP + MNXM9315 ⇌ UDP-N-acetyl-alpha-D-glucosamine(2-) + a 1-phosphatidyl-1D-myo-inositol  (intracellular)
   Genes: DPM2 or PIGQ or PIGP or PIGH or PIGC or PIGA

2. MNXR16366_i, EC 3.5.1.89
   H2O + MNXM9315 ⇌ acetate + MNXM7902  (intracellular)
   Genes: PIGL

3. glycoprotein-phosphatidylinositol phosphatidohydrolase, EC 3.1.4.50
   H2O + MNXM7902 ⇌ a 1,2-diacylglycerol-3-phosphate + 6-(alpha-D-glucosazaniumyl)-1D-myo-inositol  (intracellular)
   Genes: GPLD1

4. R05919_c
   Dolichyl phosphate + MNXM9293 ⇌ Dolichyl phosphate D-mannose + MNXM9282  (intracellular)
   Genes: PIGX or PIGM

5. R05922_c, EC 2.4.1.-
   Dolichyl phosphate D-mannose + MNXM9301 ⇌ MNXM7903 + Dolichyl phosphate  (intracellular)
   Genes: PIGB

6. MNXR60657_i
   sn-glycero-3-phosphoethanolamine zwitterion + MNXM7903 ⇌ MNXM13348 + 1,2-diacyl-sn-glycerol  (intracellular)
   Genes: PIGF or PIGO

7. MNXR59964_i, EC 2.7.-.-
   1,2-diacyl-sn-glycerol + MNXM9300 ⇌ sn-glycero-3-phosphoethanolamine zwitterion + MNXM9293  (intracellular)
   Genes: PIGN

8. MNXR59966_i, EC 2.7.-.-
   sn-glycero-3-phosphoethanolamine zwitterion + MNXM9331 ⇌ MNXM13363 + 1,2-diacyl-sn-glycerol  (intracellular)
   Genes: PIGG

9. MNXR36357_i
   Dolichyl phosphate + MNXM9266 ⇌ Dolichyl phosphate D-mannose + MNXM7903  (intracellular)
   Genes: PIGZ

10. MNXR36237_i, EC 2.4.1.-
   Dolichyl phosphate + MNXM9301 ⇌ Dolichyl phosphate D-mannose + MNXM9300  (intracellular)
   Genes: PIGV

Subsystem: Glycosylphosphatidylinositol(GPI)-anchor biosynthesis